Rectum.out.p_ctg.gfa.seq.fa.len.circular.fa.192 (ParkinsonLab/ChickenGIT_modeling): 3-methylbutanol biosynthesis (engineered)
Organism: an organism or community that the file does not name
17 reactions and 2 genes.

1. Ethanol:NAD+ oxidoreductase (rxn00543_c0), EC 1.1.1.1
   NAD + Ethanol <-> H+ + NADH + Acetaldehyde  (cytosol)
   Genes: Rectum_out_p_ctg_gfa_seq_fa_len_circular_151793_152941

2. Glycerol:NAD+ oxidoreductase (rxn00763_c0), EC 1.1.1.21, 1.1.1.139
   NAD + Glycerol <-> H+ + NADH + D-Glyceraldehyde  (cytosol)
   Genes: Rectum_out_p_ctg_gfa_seq_fa_len_circular_151793_152941 or Rectum_out_p_ctg_gfa_seq_fa_len_circular_974917_974099

3. Retinol:NAD+ oxidoreductase (rxn01530_c0), EC 1.1.1.1
   NAD + Retinol <-> H+ + NADH + Retinal  (cytosol)
   Genes: Rectum_out_p_ctg_gfa_seq_fa_len_circular_151793_152941

4. Propane-1,3-diol:NAD+ 1-oxidoreductase (rxn01710_c0), EC 1.1.1.202
   H+ + NADH + Propanal <-> NAD + Optal  (cytosol)
   Genes: Rectum_out_p_ctg_gfa_seq_fa_len_circular_151793_152941

5. Phenylethylalcohol:NAD+ oxidoreductase (rxn01902_c0), EC 1.1.1.1
   NAD + 2-phenylethanol <-> H+ + NADH + alpha-Tolualdehyde  (cytosol)
   Genes: Rectum_out_p_ctg_gfa_seq_fa_len_circular_151793_152941

6. 4-Hydroxyphenylethanol:NAD+ oxidoreductase (rxn02996_c0), EC 1.1.1.1
   NAD + Tyrosol <-> H+ + NADH + 4-Hydroxyphenylacetaldehyde  (cytosol)
   Genes: Rectum_out_p_ctg_gfa_seq_fa_len_circular_151793_152941

7. rxn03282 (rxn03282_c0), EC 1.1.1.1
   NAD + 5beta-Cholestane-3alpha,7alpha,26-triol <-> H+ + NADH + 3alpha,7alpha-Dihydroxy-5beta-cholestan-26-al  (cytosol)
   Genes: Rectum_out_p_ctg_gfa_seq_fa_len_circular_151793_152941

8. 3,4-Dihydroxyphenylethyleneglycol:NAD+ oxidoreductase (rxn03333_c0), EC 1.1.1.1
   NAD + 3,4-Dihydroxyphenylethyleneglycol <-> H+ + NADH + 3,4-Dihydroxymandelaldehyde  (cytosol)
   Genes: Rectum_out_p_ctg_gfa_seq_fa_len_circular_151793_152941

9. 3-Methylbutanol:NAD(P) oxidoreductase (rxn03955_c0), EC 1.1.1.1
   NAD + Isoamyl alcohol <-> H+ + NADH + 3-Methylbutanal  (cytosol)
   Genes: Rectum_out_p_ctg_gfa_seq_fa_len_circular_151793_152941

10. 1-hydroxymethylnaphthalene:NAD+ oxidoreductase (rxn04726_c0), EC 1.1.1.1
   NAD + 1-Naphthalenemethanol <-> H+ + NADH + 1-Naphthaldehyde  (cytosol)
   Genes: Rectum_out_p_ctg_gfa_seq_fa_len_circular_151793_152941

11. (2-naphthyl)methanol:NAD+ oxidoreductase (rxn04736_c0), EC 1.1.1.1
   NAD + (2-Naphthyl)methanol <-> H+ + NADH + 2-Naphthaldehyde  (cytosol)
   Genes: Rectum_out_p_ctg_gfa_seq_fa_len_circular_151793_152941

12. Trichloroethanol:NAD+ oxidoreductase (rxn04908_c0), EC 1.1.1.1
   H+ + NADH + Chloral hydrate -> H2O + NAD + Trichloroethanol  (cytosol)
   Genes: Rectum_out_p_ctg_gfa_seq_fa_len_circular_151793_152941

13. alcophosphamide:NAD+ oxidoreductase (rxn11809_c0), EC 1.1.1.1
   H+ + NADH + Aldophosphamide <-> NAD + Alcophosphamide  (cytosol)
   Genes: Rectum_out_p_ctg_gfa_seq_fa_len_circular_151793_152941

14. 2-phenyl-1,3-propanediol monocarbamate:NAD+ oxidoreductase (rxn11834_c0), EC 1.1.1.1
   NAD + 2-Phenyl-1,3-propanediol monocarbamate <-> H+ + NADH + 3-Carbamoyl-2-phenylpropionaldehyde  (cytosol)
   Genes: Rectum_out_p_ctg_gfa_seq_fa_len_circular_151793_152941

15. 4-hydroxy-5-phenyltetrahydro-1,3-oxazin-2-one:NAD+ oxidoreductase (rxn11838_c0), EC 1.1.1.1
   NAD + 4-Hydroxy-5-phenyltetrahydro-1,3-oxazin-2-one <-> H+ + NADH + 5-Phenyl-1,3-oxazinane-2,4-dione  (cytosol)
   Genes: Rectum_out_p_ctg_gfa_seq_fa_len_circular_151793_152941

16. trans-3-Chloro-2-propene-1-ol:NAD+ oxidoreductase (rxn14054_c0), EC 1.1.1.1
   NAD + trans-3-Chloro-2-propene-1-ol <-> H+ + NADH + 3-Chloroallyl aldehyde  (cytosol)
   Genes: Rectum_out_p_ctg_gfa_seq_fa_len_circular_151793_152941

17. cis-3-Chloro-2-propene-1-ol:NAD+ oxidoreductase (rxn14089_c0), EC 1.1.1.1
   NAD + cis-3-Chloro-2-propene-1-ol <-> H+ + NADH + cis-3-Chloroallyl aldehyde  (cytosol)
   Genes: Rectum_out_p_ctg_gfa_seq_fa_len_circular_151793_152941